Pathway: Biosynthesis of nucleotide sugars - Archaeoglobus sulfaticallidus
KEGG pathway ast01250
Organism: Archaeoglobus sulfaticallidus (Prokaryotes > Archaea > Methanobacteriota > Archaeoglobus)
Projected from a reference pathway through KEGG orthologs, so not all of it need apply to this organism.
Class: Pathway map

## GDP-D-Rha4N biosynthesis, Fru-6P => GDP-D-Rha4N (module M01006, complete in this genome)
1. D-Fructose 6-phosphate <=> D-Mannose 6-phosphate. D-Mannose 6-phosphate <=> D-Fructose 6-phosphate (R00772, EC 5.3.1.8). Catalysed by mannose-1-phosphate guanylyltransferase / mannose-6-phosphate isomerase: Asulf_01113.
2. D-Mannose 6-phosphate <=> D-Mannose 1-phosphate (R01818, EC 5.4.2.8). Catalysed by phosphomannomutase / phosphoglucomutase: Asulf_00240.
3. D-Mannose 1-phosphate => GDP-mannose. GTP + D-Mannose 1-phosphate <=> Diphosphate + GDP-mannose (R00885, EC 2.7.7.13). Catalysed by mannose-1-phosphate guanylyltransferase / mannose-6-phosphate isomerase: Asulf_01113.
4. GDP-mannose => GDP-4-dehydro-6-deoxy-D-mannose. GDP-mannose <=> GDP-4-dehydro-6-deoxy-D-mannose + H2O (R00888, EC 4.2.1.47). Catalysed by GDPmannose 4,6-dehydratase: Asulf_00036.
5. GDP-4-dehydro-6-deoxy-D-mannose => GDP-4-amino-4,6-dideoxy-alpha-D-mannose. GDP-4-amino-4,6-dideoxy-alpha-D-mannose + 2-Oxoglutarate <=> GDP-4-dehydro-6-deoxy-D-mannose + L-Glutamate (R10460, EC 2.6.1.102). Catalysed by perosamine synthetase: Asulf_00039.

## UDP-GlcNAc biosynthesis, prokaryotes, Fru-6P => UDP-GlcNAc (module M00909, partly present)
1. D-Fructose 6-phosphate => D-Glucosamine 6-phosphate. L-Glutamine + D-Fructose 6-phosphate <=> L-Glutamate + D-Glucosamine 6-phosphate (R00768, EC 2.6.1.16). Catalysed by glutamine---fructose-6-phosphate transaminase (isomerizing): Asulf_01977.
2. D-Glucosamine 6-phosphate => alpha-D-Glucosamine 1-phosphate. Reaction R02060. No gene is listed for this step.
3. alpha-D-Glucosamine 1-phosphate => N-Acetyl-alpha-D-glucosamine 1-phosphate. Acetyl-CoA + alpha-D-Glucosamine 1-phosphate <=> CoA + N-Acetyl-alpha-D-glucosamine 1-phosphate (R05332, EC 2.3.1.157). Catalysed by UDP-N-acetylglucosamine diphosphorylase / glucose-1-phosphate thymidylyltransferase / UDP-N-acetylgalactosamine diphosphorylase / glucosamine-1-phosphate N-acetyltransferase / galactosamine-1-phosphate N-acetyltransferase: Asulf_01979.
4. N-Acetyl-alpha-D-glucosamine 1-phosphate => UDP-N-acetyl-alpha-D-glucosamine. UTP + N-Acetyl-alpha-D-glucosamine 1-phosphate <=> Diphosphate + UDP-N-acetyl-alpha-D-glucosamine (R00416, EC 2.7.7.23). Catalysed by UDP-N-acetylglucosamine diphosphorylase / glucose-1-phosphate thymidylyltransferase / UDP-N-acetylgalactosamine diphosphorylase / glucosamine-1-phosphate N-acetyltransferase / galactosamine-1-phosphate N-acetyltransferase: Asulf_01979.

## UDP-GalNAc biosynthesis, Fru-6P => UDP-GalNAc (module M01002, partly present)
1. D-Fructose 6-phosphate => D-Glucosamine 6-phosphate. Reaction R00768 (Asulf_01977), as in step 1 of module M00909.
2. D-Glucosamine 6-phosphate <=> D-Galactosamine 6-phosphate. Reaction R12220. No gene is listed for this step.
3. D-Galactosamine 6-phosphate => alpha-D-Galactosamine 1-phosphate. Reaction R12221. No gene is listed for this step.
4. alpha-D-Galactosamine 1-phosphate => N-Acetyl-alpha-D-galactosamine 1-phosphate. Acetyl-CoA + alpha-D-Galactosamine 1-phosphate <=> CoA + N-Acetyl-alpha-D-galactosamine 1-phosphate (R12242, EC 2.3.1.276). Catalysed by UDP-N-acetylglucosamine diphosphorylase / glucose-1-phosphate thymidylyltransferase / UDP-N-acetylgalactosamine diphosphorylase / glucosamine-1-phosphate N-acetyltransferase / galactosamine-1-phosphate N-acetyltransferase: Asulf_01979.
5. N-Acetyl-alpha-D-galactosamine 1-phosphate => UDP-N-acetyl-D-galactosamine. UTP + N-Acetyl-alpha-D-galactosamine 1-phosphate <=> Diphosphate + UDP-N-acetyl-D-galactosamine (R10183, EC 2.7.7.83). Catalysed by UDP-N-acetylglucosamine diphosphorylase / glucose-1-phosphate thymidylyltransferase / UDP-N-acetylgalactosamine diphosphorylase / glucosamine-1-phosphate N-acetyltransferase / galactosamine-1-phosphate N-acetyltransferase: Asulf_01979.

## dTDP-6-deoxy-L-Tal biosynthesis, Glc-1P => dTDP-6-deoxy-L-Tal (module M01022, partly present)
1. D-Glucose 1-phosphate => dTDP-glucose. dTTP + D-Glucose 1-phosphate <=> Diphosphate + dTDP-glucose (R02328, EC 2.7.7.24). Catalysed by glucose-1-phosphate thymidylyltransferase: Asulf_01978, Asulf_02065; UDP-N-acetylglucosamine diphosphorylase / glucose-1-phosphate thymidylyltransferase / UDP-N-acetylgalactosamine diphosphorylase / glucosamine-1-phosphate N-acetyltransferase / galactosamine-1-phosphate N-acetyltransferase: Asulf_01979.
2. dTDP-glucose => dTDP-4-oxo-6-deoxy-D-glucose. Reaction R06513. No gene is listed for this step.
3. dTDP-4-oxo-6-deoxy-D-glucose <=> dTDP-4-dehydro-beta-L-rhamnose (R06514, EC 5.1.3.13). Catalysed by dTDP-4-dehydrorhamnose 3,5-epimerase: Asulf_00059.
4. dTDP-4-dehydro-beta-L-rhamnose => dTDP-6-deoxy-beta-L-talose. Reaction R10190 or R02776. No gene is listed for this step.

## Further reactions
alpha-D-Glucose 6-phosphate => D-Glucose 1-phosphate. D-Glucose 1-phosphate <=> alpha-D-Glucose 6-phosphate (R00959, EC 5.4.2.2). Catalysed by phosphomannomutase / phosphoglucomutase: Asulf_00240.
GDP-4-dehydro-6-deoxy-D-mannose => GDP-L-fucose. GDP-L-fucose + NADP+ <=> GDP-4-dehydro-6-deoxy-D-mannose + NADPH + H+ (R05692, EC 1.1.1.271). Catalysed by GDP-L-fucose synthase: Asulf_00037.
UDP-N-acetyl-alpha-D-glucosamine <=> UDP-N-acetyl-D-mannosamine (R00420, EC 5.1.3.14). Catalysed by UDP-N-acetylglucosamine 2-epimerase (non-hydrolysing): Asulf_00028.
UDP-glucose <=> UDP-alpha-D-galactose (R00291, EC 5.1.3.2). Catalysed by UDP-glucose 4-epimerase: Asulf_00058, Asulf_00577, Asulf_02070, Asulf_02071.
UDP-glucose => UDP-6-sulfoquinovose. UDP-glucose + Sulfite <=> UDP-6-sulfoquinovose + H2O (R05775, EC 3.13.1.1). Catalysed by UDP-sulfoquinovose synthase: Asulf_02069.

## Modules complete in this genome
GDP-L-Fuc biosynthesis, GDP-Man => GDP-L-Fuc (M01016)
GDP-D-Rha4N biosynthesis, Fru-6P => GDP-D-Rha4N (M01006)
GDP-Man biosynthesis, Fru-6P => GDP-Man (M01000)
